bsubtilis (hollowjellyfish0405/GEM-Analysis-gapseq-AlphaGEM-Zebrafish): mevalonate pathway I
Organism: an organism or community that the file does not name
4 reactions and 4 genes.

1. Acetyl-CoA:acetyl-CoA C-acetyltransferase, EC 2.3.1.16, 2.3.1.9
   2 Acetyl-CoA <-> CoA + Acetoacetyl-CoA  (cytosol)
   Genes: sp_O32177_O32177 or sp_P45855_P45855
   KEGG R00238; MetaNetX MNXR95194

2. Isopentenyl-diphosphate delta3-delta2-isomerase, EC 5.3.3.2
   Isopentenyldiphosphate <-> DMAPP  (cytosol)
   Genes: sp_P50740_P50740
   KEGG R01123; MetaNetX MNXR100796

3. butanoyl-CoA:acetyl-CoA C-butanoyltransferase, EC 2.3.1.9, 2.3.1.16
   Acetyl-CoA + Butyryl-CoA <-> CoA + 3-Oxohexanoyl-CoA  (cytosol)
   Genes: (sp_O32177_O32177 and sp_P45855_P45855) or sp_O07618_O07618
   KEGG R01177; MetaNetX MNXR95196

4. Isopentenyl phosphate isomerase, EC 5.3.3.2
   Isopentenyl phosphate <-> DMAP  (cytosol)
   Genes: sp_P50740_P50740

Genes: sp_O32177_O32177, sp_P45855_P45855, sp_P50740_P50740, sp_O07618_O07618